# Metabolic pathways - Ewingella americana (part 8 of 9)
KEGG pathway eame01100
Organism: Ewingella americana (Prokaryotes > Bacteria > Enterobacteria > Ewingella)
The steps and any description are KEGG's general ones. This genome's genes are matched to them by orthology.
Only part of this genome's gene assignments is listed here.

[Further reactions]
* NAD+ <=> NADP+. NADPH + NAD+ + H+ <=> NADP+ + NADH + H+ (R13176, EC 7.1.1.1). Catalysed by proton-translocating NAD(P)+ transhydrogenase subunit alpha: pntA (GXP68_10300); proton-translocating NAD(P)+ transhydrogenase subunit beta: pntB (GXP68_10305).
* dGDP <=> dGTP. dGTP + Pyruvate <=> dGDP + Phosphoenolpyruvate (R01858, EC 2.7.1.40). Catalysed by pyruvate kinase: pykF, pyk.
* dGDP <=> dGMP. ATP + dGMP <=> ADP + dGDP (R02090, EC 2.7.4.8). Catalysed by guanylate kinase: gmk.
* dCDP <=> dCMP. ATP + dCMP <=> ADP + dCDP (R01665, EC 2.7.4.25). Catalysed by CMP/dCMP kinase: cmk.
* 2-(alpha-D-Mannosyl)-3-phosphoglycerate <=> 2-O-(alpha-D-Mannosyl)-D-glycerate. 2-(alpha-D-Mannosyl)-3-phosphoglycerate + H2O <=> 2-O-(alpha-D-Mannosyl)-D-glycerate + Orthophosphate (R05790, EC 3.1.3.70). Catalysed by mannosyl-3-phosphoglycerate phosphatase: GXP68_10335.
* L-Alanine <=> D-Alanine (R00401, EC 5.1.1.1). Catalysed by alanine racemase: alr (GXP68_01870), dadX (GXP68_09795).
* Formate <=> Oxalate. Oxalate <=> Formate + CO2 (R00522, EC 4.1.1.2). Catalysed by oxalate decarboxylase: GXP68_12345.
* L-Arginine <=> D-Arginine (R00567, EC 5.1.1.10). Catalysed by amino-acid racemase: GXP68_06195.
* Indole <=> L-Tryptophan. L-Serine + Indole <=> L-Tryptophan + H2O (R00674, EC 4.2.1.20). Catalysed by tryptophan synthase alpha chain: trpA; tryptophan synthase beta chain: trpB.
* Pyridoxal phosphate <=> Pyridoxamine phosphate. Pyridoxamine phosphate + H2O + Oxygen <=> Pyridoxal phosphate + Ammonia + Hydrogen peroxide (R00277, EC 1.4.3.5). Catalysed by pyridoxamine 5'-phosphate oxidase: pdxH.
* Pyridoxamine phosphate <=> Pyridoxamine. ATP + Pyridoxamine <=> ADP + Pyridoxamine phosphate (R02493, EC 2.7.1.35). Catalysed by pyridoxine kinase: pdxY.
* 2-Dehydro-3-deoxy-D-gluconate <=> (4S)-4,6-Dihydroxy-2,5-dioxohexanoate. 2-Dehydro-3-deoxy-D-gluconate + NAD+ <=> (4S)-4,6-Dihydroxy-2,5-dioxohexanoate + NADH + H+ (R01542, EC 1.1.1.127). Catalysed by 2-dehydro-3-deoxy-D-gluconate 5-dehydrogenase: kduD (GXP68_08200).
* O-Phospho-L-serine <=> L-Cysteine. O-Phospho-L-serine + Hydrogen sulfide <=> L-Cysteine + Orthophosphate (R07274, EC 2.5.1.47). Catalysed by cysteine synthase: GXP68_04620, cysK.
* Thiamine <=> 5-(2-Hydroxyethyl)-4-methylthiazole + 4-Amino-5-hydroxymethyl-2-methylpyrimidine. Thiamine + H2O <=> 4-Amino-5-hydroxymethyl-2-methylpyrimidine + 5-(2-Hydroxyethyl)-4-methylthiazole + H+ (R02133, EC 3.5.99.2). Catalysed by thiaminase (transcriptional activator TenA): GXP68_10185.
* Thiamine <=> Thiamin monophosphate. ATP + Thiamine <=> ADP + Thiamin monophosphate (R02134, EC 2.7.1.89). Catalysed by thiamine kinase: GXP68_07710.
* 4-Amino-5-aminomethyl-2-methylpyrimidine <=> 4-Amino-5-hydroxymethyl-2-methylpyrimidine. 4-Amino-5-aminomethyl-2-methylpyrimidine + H2O <=> 4-Amino-5-hydroxymethyl-2-methylpyrimidine + Ammonia (R09993, EC 3.5.99.2). Catalysed by thiaminase (transcriptional activator TenA): GXP68_10185.
* Thymine <=> Thymidine. Thymidine + Orthophosphate <=> Thymine + 2-Deoxy-D-ribose 1-phosphate (R01570, EC 2.4.2.2, 2.4.2.4). Catalysed by thymidine phosphorylase: deoA (GXP68_17860); purine/pyrimidine-nucleoside phosphorylase: ppnP.
* Thymidine <=> dTMP. ATP + Thymidine <=> ADP + dTMP (R01567, EC 2.7.1.21). Catalysed by thymidine kinase: GXP68_08775.
* dTTP <=> dTMP. dTTP + H2O <=> dTMP + Diphosphate (R11323, EC 3.6.1.9, 3.6.1.-). Catalysed by nucleoside triphosphate diphosphatase: mazG; nucleoside triphosphate pyrophosphatase: GXP68_18740.
* dTMP <=> Thymine. dTMP + H2O <=> Thymine + 2-Deoxy-D-ribose 1-phosphate (R12956, EC 3.2.2.10). Catalysed by pyrimidine/purine-5'-nucleotide nucleosidase: GXP68_03525.
* Thymidine <=> dTMP. dTMP + H2O <=> Thymidine + Orthophosphate (R01569, EC 3.1.3.5, 3.1.3.89). Catalysed by 5'-nucleotidase: GXP68_15105; 5'/3'-nucleotidase: surE; 5'-nucleotidase: GXP68_05855; 5'-deoxynucleotidase: yfbR.
* 7,8-Diaminononanoate <=> 8-Amino-7-(carboxyamino)nonanoate. 7,8-Diaminononanoate + CO2 <=> 8-Amino-7-(carboxyamino)nonanoate (R12933, EC 6.3.3.3). Catalysed by dethiobiotin synthetase: bioD.
* 3-Hydroxypimeloyl-CoA <=> 3-Oxopimeloyl-CoA. 3-Hydroxypimeloyl-CoA + NAD+ <=> 3-Oxopimeloyl-CoA + NADH + H+ (R05305, EC 1.1.1.35). Catalysed by 3-hydroxyacyl-CoA dehydrogenase / enoyl-CoA hydratase / 3-hydroxybutyryl-CoA epimerase: fadJ; 3-hydroxyacyl-CoA dehydrogenase / enoyl-CoA hydratase / 3-hydroxybutyryl-CoA epimerase / enoyl-CoA isomerase: fadB.
* 3-Oxopimeloyl-CoA <=> Glutaryl-CoA. 3-Oxopimeloyl-CoA + CoA <=> Glutaryl-CoA + Acetyl-CoA (R05586, EC 2.3.1.16). Catalysed by acetyl-CoA acyltransferase: fadI, fadA.
* Biotin <=> Biotinyl-5'-AMP. ATP + Biotin <=> Diphosphate + Biotinyl-5'-AMP (R01074, EC 6.3.4.15). Catalysed by BirA family transcriptional regulator, biotin operon repressor / biotin---[acetyl-CoA-carboxylase] ligase: birA (GXP68_19850).
* Biotinyl-5'-AMP <=> Holo-[carboxylase]. Biotinyl-5'-AMP + Apo-[carboxylase] <=> AMP + Holo-[carboxylase] (R05145, EC 6.3.4.15). Catalysed by BirA family transcriptional regulator, biotin operon repressor / biotin---[acetyl-CoA-carboxylase] ligase: birA.
* (S)-Allantoin <=> (R)(-)-Allantoin (R03925, EC 5.1.99.3). Catalysed by allantoin racemase: hpxA (GXP68_16285).
* Allantoate <=> (S)-Ureidoglycine. Allantoate + H2O <=> (S)-Ureidoglycine + Ammonia + CO2 (R02423, EC 3.5.3.9). Catalysed by allantoate deiminase: hpxK (GXP68_16225).
* (S)-Ureidoglycine <=> (S)-Ureidoglycolate. (S)-Ureidoglycine + H2O <=> (S)-Ureidoglycolate + Ammonia (R05554, EC 3.5.3.26). Catalysed by (S)-ureidoglycine aminohydrolase: allE (GXP68_18210).
* (S)-Ureidoglycolate <=> Urea. (S)-Ureidoglycolate <=> Glyoxylate + Urea (R00776, EC 4.3.2.3). Catalysed by ureidoglycolate lyase: GXP68_01745.
* Urea-1-carboxylate <=> CO2. Urea-1-carboxylate + H2O <=> 2 CO2 + 2 Ammonia (R00005, EC 3.5.1.54). Catalysed by allophanate hydrolase: atzF (GXP68_00355).
* HCO3- <=> CO2. HCO3- + H+ <=> CO2 + H2O (R10092, EC 4.2.1.1). Catalysed by carbonic anhydrase: GXP68_00630, can (GXP68_17260).
* (S)-Ureidoglycolate <=> Oxalureate. (S)-Ureidoglycolate + NAD+ <=> Oxalureate + NADH + H+ (R02935, EC 1.1.1.350). Catalysed by ureidoglycolate dehydrogenase (NAD+): allD (GXP68_18225).
* (S)-Ureidoglycolate <=> Oxalureate. (S)-Ureidoglycolate + NADP+ <=> Oxalureate + NADPH + H+ (R02936, EC 1.1.1.154). Catalysed by ureidoglycolate dehydrogenase (NAD+): allD.
* (S)-Ureidoglycine <=> Glycine. (S)-Ureidoglycine + Glyoxylate <=> Glycine + Oxalureate (R10908, EC 2.6.1.112). Catalysed by (S)-ureidoglycine---glyoxylate transaminase: GXP68_16230.
* Maltose <=> D-Glucose. Maltose + H2O <=> 2 D-Glucose (R00028, EC 3.2.1.20). Catalysed by alpha-glucosidase: GXP68_15510.
* Maltose <=> D-Glucose. Amylose + n D-Glucose <=> n Maltose (R05196, EC 2.4.1.25). Catalysed by 4-alpha-glucanotransferase: malQ.
* S-Adenosyl-L-homocysteine <=> S-Inosyl-L-homocysteine. S-Adenosyl-L-homocysteine + H2O <=> S-Inosyl-L-homocysteine + Ammonia (R00193, EC 3.5.4.28). Catalysed by 5-methylthioadenosine/S-adenosylhomocysteine deaminase: GXP68_01290.
* Tetrahydrobiopterin <=> 7,8-Dihydrobiopterin. Tetrahydrobiopterin + NADP+ <=> 7,8-Dihydrobiopterin + NADPH + H+ (R11765, EC 1.5.1.3). Catalysed by dihydrofolate reductase: folA.
* O-Acetyl-L-serine <=> S-Sulfo-L-cysteine. O-Acetyl-L-serine + Thiosulfate <=> S-Sulfo-L-cysteine + Acetate (R03132, EC 2.5.1.144). Catalysed by S-sulfo-L-cysteine synthase (O-acetyl-L-serine-dependent): cysM (GXP68_05790).
* Naringenin <=> Naringenin 7-O-beta-D-glucoside. Naringenin 7-O-beta-D-glucoside + H2O <=> Naringenin + beta-D-Glucose (R13081, EC 3.2.1.21). Catalysed by beta-glucosidase: bglX; beta-glucosidase: GXP68_18480.
* L-2,4-Diaminobutanoate <=> 1,3-Diaminopropane. L-2,4-Diaminobutanoate <=> 1,3-Diaminopropane + CO2 (R07650, EC 4.1.1.86). Catalysed by L-2,4-diaminobutyrate decarboxylase: GXP68_08290, GXP68_09670.
* (S)-4-Hydroxymandelonitrile <=> Dhurrin. Dhurrin + H2O <=> (S)-4-Hydroxymandelonitrile + beta-D-Glucose (R10035, EC 3.2.1.21). Catalysed by beta-glucosidase: bglX; beta-glucosidase: GXP68_18480.
* Reduced FMN <=> FMN. Reduced FMN + NADP+ <=> FMN + NADPH + H+ (R05706, EC 1.5.1.38). Catalysed by FMN reductase: ssuE.
* Reduced FMN <=> Prenylated FMNH2. Dimethylallyl phosphate + Reduced FMN <=> Prenylated FMNH2 + Orthophosphate (R11225, EC 2.5.1.129). Catalysed by flavin prenyltransferase: GXP68_06565.
* S-(Hydroxymethyl)glutathione <=> S-Formylglutathione. S-(Hydroxymethyl)glutathione + NAD+ <=> S-Formylglutathione + NADH + H+ (R06983, EC 1.1.1.284). Catalysed by S-(hydroxymethyl)glutathione dehydrogenase / alcohol dehydrogenase: GXP68_13975.
* S-Formylglutathione <=> Formate. S-Formylglutathione + H2O <=> Formate + Glutathione (R00527, EC 3.1.2.12). Catalysed by S-formylglutathione hydrolase: fghA (GXP68_13980).
* 5,6,7,8-Tetrahydromethanopterin + Formaldehyde <=> 5,10-Methylenetetrahydromethanopterin. 5,6,7,8-Tetrahydromethanopterin + Formaldehyde <=> 5,10-Methylenetetrahydromethanopterin + H2O (R08058, EC 4.2.1.147). Catalysed by 5,6,7,8-tetrahydromethanopterin hydro-lyase: fae (GXP68_21270).
* Molybdoenzyme molybdenum cofactor <=> Guanylyl molybdenum cofactor. Molybdoenzyme molybdenum cofactor + GTP <=> Guanylyl molybdenum cofactor + Diphosphate (R11581, EC 2.7.7.77). Catalysed by molybdenum cofactor guanylyltransferase: mobA (GXP68_21040).
* Molybdoenzyme molybdenum cofactor <=> Cytidylyl molybdenum cofactor. Molybdoenzyme molybdenum cofactor + CTP <=> Cytidylyl molybdenum cofactor + Diphosphate (R11582, EC 2.7.7.76). Catalysed by molybdenum cofactor cytidylyltransferase: GXP68_07740.
* Ureidoacrylate <=> Aminoacrylate. Ureidoacrylate + H2O <=> Aminoacrylate + Carbamate (R09980, EC 3.5.1.110). Catalysed by ureidoacrylate peracid hydrolase: GXP68_02450, rutB.
* 5-Oxoproline <=> L-Glutamate. ATP + 5-Oxoproline + 2 H2O <=> ADP + Orthophosphate + L-Glutamate (R00251, EC 3.5.2.9). Catalysed by 5-oxoprolinase (ATP-hydrolysing) subunit A: pxpA (GXP68_14950); 5-oxoprolinase (ATP-hydrolysing) subunit B: pxpB (GXP68_14960); 5-oxoprolinase (ATP-hydrolysing) subunit C: GXP68_14955.
* Propanoate <=> Propanoyl-CoA. ATP + Propanoate + CoA <=> AMP + Diphosphate + Propanoyl-CoA (R00925, EC 6.2.1.1). Catalysed by acetyl-CoA synthetase: acs.
* Propanoate <=> Propanoyl phosphate. ATP + Propanoate <=> ADP + Propanoyl phosphate (R01353, EC 2.7.2.1). Catalysed by acetate kinase: ackA.
* D-Galactosamine 6-phosphate <=> D-Tagatose 6-phosphate. D-Galactosamine 6-phosphate + H2O <=> D-Tagatose 6-phosphate + Ammonia (R08365, EC 3.5.99.-). Catalysed by D-galactosamine 6-phosphate deaminase/isomerase: GXP68_09365.
* D-Tagatose 6-phosphate <=> D-Tagatose 1,6-bisphosphate. D-Tagatose 6-phosphate + ATP <=> D-Tagatose 1,6-bisphosphate + ADP (R03236, EC 2.7.1.11). Catalysed by 6-phosphofructokinase 1: pfkA.
* D-Tagatose 1,6-bisphosphate <=> D-Glyceraldehyde 3-phosphate. D-Tagatose 1,6-bisphosphate <=> Glycerone phosphate + D-Glyceraldehyde 3-phosphate (R01069, EC 4.1.2.40). Catalysed by tagatose 1,6-diphosphate aldolase GatY/KbaY: kbaY (GXP68_09360); D-tagatose-1,6-bisphosphate aldolase subunit GatZ/KbaZ: kbaZ (GXP68_09395).
* D-Tagatose 6-phosphate <=> D-Tagatose 1,6-bisphosphate. CTP + D-Tagatose 6-phosphate <=> CDP + D-Tagatose 1,6-bisphosphate (R03237, EC 2.7.1.11). Catalysed by 6-phosphofructokinase 1: pfkA.
* D-Tagatose 6-phosphate <=> D-Tagatose 1,6-bisphosphate. UTP + D-Tagatose 6-phosphate <=> UDP + D-Tagatose 1,6-bisphosphate (R03238, EC 2.7.1.11). Catalysed by 6-phosphofructokinase 1: pfkA.
* D-Tagatose 6-phosphate <=> D-Tagatose 1,6-bisphosphate. ITP + D-Tagatose 6-phosphate <=> IDP + D-Tagatose 1,6-bisphosphate (R03239, EC 2.7.1.11). Catalysed by 6-phosphofructokinase 1: pfkA.
* Glycerone <=> Glycerol. Glycerol + NAD+ <=> Glycerone + NADH + H+ (R01034, EC 1.1.1.6). Catalysed by glycerol dehydrogenase: GXP68_12665.
* 4-Aminobutyraldehyde <=> 4-Aminobutanoate. 4-Aminobutyraldehyde + NADP+ + H2O <=> 4-Aminobutanoate + NADPH + H+ (R01986, EC 1.2.1.3). Catalysed by aldehyde dehydrogenase (NAD+): GXP68_01935, GXP68_16080.
* 4-Aminobutyraldehyde <=> 4-Aminobutanoate. 4-Aminobutyraldehyde + NAD+ + H2O <=> 4-Aminobutanoate + NADH + H+ (R02549, EC 1.2.1.3). Catalysed by aldehyde dehydrogenase (NAD+): GXP68_01935, GXP68_16080.
* Putrescine <=> N-Acetylputrescine. Acetyl-CoA + Putrescine <=> CoA + N-Acetylputrescine (R01154, EC 2.3.1.57). Catalysed by diamine N-acetyltransferase: speG (GXP68_05560).
* Spermidine <=> 1,3-Diaminopropane + 4-Aminobutyraldehyde. Spermidine + Oxygen + H2O <=> 1,3-Diaminopropane + 4-Aminobutyraldehyde + Hydrogen peroxide (R01914, EC 1.5.99.6). Catalysed by spermidine dehydrogenase: GXP68_03285.
* Spermidine <=> 1,3-Diaminopropane + 4-Aminobutyraldehyde. Spermidine + Acceptor + H2O <=> 1,3-Diaminopropane + 4-Aminobutyraldehyde + Reduced acceptor (R01915, EC 1.5.99.6). Catalysed by spermidine dehydrogenase: GXP68_03285.
* 3,4-Dihydroxymandelaldehyde <=> 3,4-Dihydroxyphenylethyleneglycol. 3,4-Dihydroxyphenylethyleneglycol + NAD+ <=> 3,4-Dihydroxymandelaldehyde + NADH + H+ (R04880, EC 1.1.1.1). Catalysed by S-(hydroxymethyl)glutathione dehydrogenase / alcohol dehydrogenase: GXP68_13975.
* Creatinine <=> N-Methylhydantoin. Creatinine + H2O <=> N-Methylhydantoin + Ammonia (R02922, EC 3.5.4.21). Catalysed by cytosine/creatinine deaminase: GXP68_01140, GXP68_10605.
* L-Glutamate 5-semialdehyde <=> L-Glutamate. L-Glutamate 5-semialdehyde + NAD+ + H2O <=> L-Glutamate + NADH + H+ (R00245, EC 1.2.1.88). Catalysed by RHH-type transcriptional regulator, proline utilization regulon repressor / proline dehydrogenase / delta 1-pyrroline-5-carboxylate dehydrogenase: putA.
* 3'-Phosphoadenylyl sulfate <=> Adenylyl sulfate. 3'-Phosphoadenylyl sulfate + H2O <=> Adenylyl sulfate + Orthophosphate (R00508, EC 3.1.3.7). Catalysed by 3'(2'), 5'-bisphosphate nucleotidase: cysQ (GXP68_19365).
* Lactose <=> alpha-D-Glucose + D-Galactose. Lactose + H2O <=> alpha-D-Glucose + D-Galactose (R01678, EC 3.2.1.23). Catalysed by beta-galactosidase: GXP68_02890.
* sn-Glycerol 3-phosphate <=> Glycerone phosphate. sn-Glycerol 3-phosphate + NAD+ <=> Glycerone phosphate + NADH + H+ (R00842, EC 1.1.1.94). Catalysed by glycerol-3-phosphate dehydrogenase (NAD(P)+): gpsA (GXP68_20735).
* sn-Glycerol 3-phosphate <=> Glycerone phosphate. sn-Glycerol 3-phosphate + NADP+ <=> Glycerone phosphate + NADPH + H+ (R00844, EC 1.1.1.94). Catalysed by glycerol-3-phosphate dehydrogenase (NAD(P)+): gpsA.
* sn-Glycerol 3-phosphate <=> Glycerol. ATP + Glycerol <=> ADP + sn-Glycerol 3-phosphate (R00847, EC 2.7.1.30). Catalysed by glycerol kinase: glpK (GXP68_20665).
* sn-Glycerol 3-phosphate <=> Glycerone phosphate. sn-Glycerol 3-phosphate + FAD <=> Glycerone phosphate + FADH2 (R00848, EC 1.1.5.3). Catalysed by glycerol-3-phosphate dehydrogenase: glpD (GXP68_00875).
* sn-Glycerol 3-phosphate <=> 1-Acyl-sn-glycerol 3-phosphate. Acyl phosphate + sn-Glycerol 3-phosphate <=> 1-Acyl-sn-glycerol 3-phosphate + Orthophosphate (R12241, EC 2.3.1.275). Catalysed by acyl phosphate:glycerol-3-phosphate acyltransferase: plsY (GXP68_02165).
* 1-Organyl-2-lyso-sn-glycero-3-phosphocholine <=> 1-Radyl-2-acyl-sn-glycero-3-phosphocholine. 1-Radyl-2-acyl-sn-glycero-3-phosphocholine + H2O <=> 1-Organyl-2-lyso-sn-glycero-3-phosphocholine + Carboxylate (R07387, EC 3.1.1.4). Catalysed by phospholipase A1/A2: pldA.
* 1,2-Diacyl-sn-glycerol <=> Phosphatidate. ATP + 1,2-Diacyl-sn-glycerol <=> ADP + Phosphatidate (R02240, EC 2.7.1.107). Catalysed by diacylglycerol kinase (ATP): GXP68_01785.
* Globotriaosylceramide <=> Globoside. H2O + Globoside <=> N-Acetyl-D-galactosamine + Globotriaosylceramide (R05963, EC 3.2.1.52). Catalysed by hexosaminidase: GXP68_18970.
* GM3 <=> GM2. GM2 + H2O <=> GM3 + N-Acetyl-D-galactosamine (R06004, EC 3.2.1.52). Catalysed by hexosaminidase: GXP68_18970.
* 5-Dehydro-4-deoxy-D-glucuronate <=> (4S)-4,6-Dihydroxy-2,5-dioxohexanoate (R04383, EC 5.3.1.17). Catalysed by 4-deoxy-L-threo-5-hexosulose-uronate ketol-isomerase: kduI (GXP68_08205).
* CDP-diacylglycerol <=> Phosphatidylglycerophosphate. CDP-diacylglycerol + sn-Glycerol 3-phosphate <=> CMP + Phosphatidylglycerophosphate (R01801, EC 2.7.8.5). Catalysed by CDP-diacylglycerol---glycerol-3-phosphate 3-phosphatidyltransferase: pgsA (GXP68_07410).
* Phosphatidylglycerophosphate <=> Phosphatidylglycerol. Phosphatidylglycerophosphate + H2O <=> Phosphatidylglycerol + Orthophosphate (R02029, EC 3.1.3.27). Catalysed by phosphatidylglycerophosphatase A: pgpA (GXP68_04470); phosphatidylglycerophosphatase B: pgpB (GXP68_08980).
* Cardiolipin <=> Phosphatidylglycerol. 2 Phosphatidylglycerol <=> Cardiolipin + Glycerol (R07390, EC 2.7.8.-). Catalysed by cardiolipin synthase A/B: cls (GXP68_08820).
* D-Glucose 6-phosphate <=> D-Glucose. ATP + D-Glucose <=> ADP + D-Glucose 6-phosphate (R00299, EC 2.7.1.2). Catalysed by glucokinase: glk.
* D-Glucose 6-phosphate <=> D-Fructose 6-phosphate (R00771, EC 5.3.1.9). Catalysed by glucose-6-phosphate isomerase: pgi.
* Lactosylceramide <=> Glucosylceramide. Lactosylceramide + H2O <=> Glucosylceramide + D-Galactose (R03355, EC 3.2.1.23). Catalysed by beta-galactosidase: GXP68_02890.
* Lactosylceramide sulfate <=> Gangliotriaosylceramide-II3 sulfate. Gangliotriaosylceramide-II3 sulfate + H2O <=> Lactosylceramide sulfate + N-Acetyl-D-galactosamine (R12963, EC 3.2.1.52). Catalysed by hexosaminidase: GXP68_18970.
* Glutathione <=> Cys-Gly. Glutathione + H2O <=> Cys-Gly + L-Glutamate (R00494, EC 3.4.19.13). Catalysed by gamma-glutamyltranspeptidase / glutathione hydrolase: ggt (GXP68_04400).
* Cys-Gly <=> Glycine + L-Cysteine. Cys-Gly + H2O <=> L-Cysteine + Glycine (R00899, EC 3.4.11.1, 3.4.11.2, 3.4.11.23, 3.4.13.-). Catalysed by leucyl aminopeptidase: pepA (GXP68_18440); aminopeptidase N: pepN (GXP68_13580); dipeptidase D: pepD (GXP68_16115); PepB aminopeptidase: pepB (GXP68_15595).
* Glutathione <=> (5-L-Glutamyl)-L-amino acid. Glutathione + L-Amino acid <=> Cys-Gly + (5-L-Glutamyl)-L-amino acid (R01262, EC 2.3.2.2). Catalysed by gamma-glutamyltranspeptidase / glutathione hydrolase: ggt.
* Glutathione <=> R-S-Glutathione. RX + Glutathione <=> Halide + R-S-Glutathione (R03522, EC 2.5.1.18). Catalysed by glutathione S-transferase: yfcF (GXP68_00275), GXP68_01905, GXP68_01985, gstA (GXP68_08615), GXP68_11410, GXP68_18880, GXP68_21605.
* R-S-Glutathione <=> R-S-Cysteinylglycine. R-S-Glutathione + H2O <=> R-S-Cysteinylglycine + L-Glutamate (R03916, EC 2.3.2.2). Catalysed by gamma-glutamyltranspeptidase / glutathione hydrolase: ggt.
* R-S-Cysteinylglycine <=> S-Substituted L-cysteine. R-S-Cysteinylglycine + H2O <=> S-Substituted L-cysteine + Glycine (R04951, EC 3.4.11.1, 3.4.11.2, 3.4.11.23, 3.4.13.-). Catalysed by leucyl aminopeptidase: pepA; aminopeptidase N: pepN; dipeptidase D: pepD; PepB aminopeptidase: pepB.
* Glutathione disulfide <=> Glutathione. 2 Glutathione + NADP+ <=> Glutathione disulfide + NADPH + H+ (R00115, EC 1.8.1.7). Catalysed by glutathione reductase (NADPH): gorA (GXP68_00665).
* Glutathione <=> 5-Oxoproline + Cys-Gly. Glutathione <=> Cys-Gly + 5-Oxoproline (R11861, EC 4.3.2.7). Catalysed by glutathione-specific gamma-glutamylcyclotransferase: GXP68_11045.
* Glutathione disulfide <=> Glutathione. Hydrogen peroxide + 2 Glutathione <=> Glutathione disulfide + 2 H2O (R00274, EC 1.11.1.9). Catalysed by glutathione peroxidase: GXP68_08300, GXP68_22335.
* L-Fuculose <=> L-Fuculose 1-phosphate. ATP + L-Fuculose <=> ADP + L-Fuculose 1-phosphate (R03241, EC 2.7.1.51). Catalysed by L-fuculokinase: fucK (GXP68_03215).
* L-Fuculose 1-phosphate <=> Glycerone phosphate. L-Fuculose 1-phosphate <=> Glycerone phosphate + (S)-Lactaldehyde (R02262, EC 4.1.2.17). Catalysed by L-fuculose-phosphate aldolase: GXP68_03225.
* L-Fucose <=> L-Fucono-1,5-lactone. L-Fucose + NAD+ <=> L-Fucono-1,5-lactone + NADH + H+ (R08926, EC 1.1.1.122). Catalysed by D-threo-aldose 1-dehydrogenase: GXP68_22405.
* L-Fucono-1,5-lactone <=> L-Fuconate. L-Fucono-1,5-lactone + H2O <=> L-Fuconate (R10689, EC 3.1.1.120). Catalysed by L-fucono-1,5-lactonase: GXP68_21940.
* Peptide <=> L-Proline. Peptide + H2O <=> L-Proline + Peptide (R00135, EC 3.4.11.5). Catalysed by proline iminopeptidase: pip (GXP68_08035).
* 4-Hydroxy-2-oxoglutarate <=> Glyoxylate. 4-Hydroxy-2-oxoglutarate <=> Pyruvate + Glyoxylate (R00470, EC 4.1.3.42). Catalysed by 2-dehydro-3-deoxyphosphogluconate aldolase / (4S)-4-hydroxy-2-oxoglutarate aldolase: GXP68_09695.
* L-Asparagine <=> L-Aspartate. ATP + L-Aspartate + Ammonia <=> AMP + Diphosphate + L-Asparagine (R00483, EC 6.3.1.1). Catalysed by aspartate--ammonia ligase: asnA (GXP68_21120).
* L-Asparagine <=> L-Aspartate. L-Asparagine + H2O <=> L-Aspartate + Ammonia (R00485, EC 3.5.1.1). Catalysed by L-asparaginase: ansA (GXP68_09860); L-asparaginase / beta-aspartyl-peptidase: GXP68_14015.
* L-Asparagine <=> L-Aspartate. ATP + L-Aspartate + L-Glutamine + H2O <=> AMP + Diphosphate + L-Asparagine + L-Glutamate (R00578, EC 6.3.5.4). Catalysed by asparagine synthase (glutamine-hydrolysing): asnB (GXP68_15110).
* ITP <=> IDP. ITP + H2O <=> IDP + Orthophosphate (R00719, EC 3.6.1.73). Catalysed by inosine/xanthosine triphosphatase: yjjX (GXP68_17795).
* ITP <=> IMP. ITP + H2O <=> IMP + Diphosphate (R00720, EC 3.6.1.66). Catalysed by XTP/dITP diphosphohydrolase: rdgB; nucleoside triphosphate diphosphatase: mazG.
* ITP <=> IDP. ATP + IDP <=> ADP + ITP (R00722, EC 2.7.4.6). Catalysed by nucleoside-diphosphate kinase: ndk.
* Ethanol <=> Acetaldehyde. Ethanol + NADP+ <=> Acetaldehyde + NADPH + H+ (R00746, EC 1.1.1.2). Catalysed by alcohol dehydrogenase (NADP+): GXP68_12730.
* Ethanol <=> Acetaldehyde. Ethanol + NAD+ <=> Acetaldehyde + NADH + H+ (R00754, EC 1.1.1.1). Catalysed by S-(hydroxymethyl)glutathione dehydrogenase / alcohol dehydrogenase: GXP68_13975.
* Mannitol <=> D-Fructose. Mannitol + NAD+ <=> D-Fructose + NADH + H+ (R00868, EC 1.1.1.11). Catalysed by D-arabinitol 4-dehydrogenase: GXP68_13275.
* D-Ribose <=> D-Ribose 5-phosphate. ATP + D-Ribose <=> ADP + D-Ribose 5-phosphate (R01051, EC 2.7.1.15). Catalysed by ribokinase: GXP68_10175, rbsK (GXP68_21080).
* ADP-ribose <=> D-Ribose 5-phosphate. ADP-ribose + H2O <=> AMP + D-Ribose 5-phosphate (R01054, EC 3.6.1.13, 3.6.1.-). Catalysed by ADP-ribose diphosphatase: nudF (GXP68_02235); ADP compounds hydrolase: nudE (GXP68_01050).
* 2-Oxosuccinamate <=> Oxaloacetate. 2-Oxosuccinamate + H2O <=> Oxaloacetate + Ammonia (R00348, EC 3.5.1.3). Catalysed by omega-amidase: GXP68_16210.
* 5-Methylcytosine <=> Thymine. 5-Methylcytosine + H2O <=> Thymine + Ammonia (R01411, EC 3.5.4.1). Catalysed by cytosine/creatinine deaminase: GXP68_01140, GXP68_10605.
* Cob(I)alamin <=> Cobamide coenzyme. ATP + Cob(I)alamin <=> Triphosphate + Cobamide coenzyme (R01492, EC 2.5.1.17). Catalysed by cob(I)alamin adenosyltransferase: cobO.
* Deoxycytidine <=> dCMP. dCMP + H2O <=> Deoxycytidine + Orthophosphate (R01664, EC 3.1.3.5, 3.1.3.89). Catalysed by 5'-nucleotidase: GXP68_15105; 5'/3'-nucleotidase: surE; 5'-nucleotidase: GXP68_05855; 5'-deoxynucleotidase: yfbR.
* Pyridoxal <=> Pyridoxine. Pyridoxine + NADP+ <=> Pyridoxal + NADPH + H+ (R01708, EC 1.1.1.65). Catalysed by pyridoxine 4-dehydrogenase: GXP68_12295.
* Pyridoxal <=> Pyridoxamine. Pyridoxamine + H2O + Oxygen <=> Pyridoxal + Ammonia + Hydrogen peroxide (R01710, EC 1.4.3.5). Catalysed by pyridoxamine 5'-phosphate oxidase: pdxH.
* Pyridoxal <=> Pyridoxine. Pyridoxine + Oxygen <=> Pyridoxal + Hydrogen peroxide (R01711, EC 1.4.3.5). Catalysed by pyridoxamine 5'-phosphate oxidase: pdxH.
* (R)-S-Lactoylglutathione <=> (R)-Lactate. (R)-S-Lactoylglutathione + H2O <=> Glutathione + (R)-Lactate (R01736, EC 3.1.2.6). Catalysed by hydroxyacylglutathione hydrolase: GXP68_13610, gloB (GXP68_16335).
* 2-Keto-D-gluconic acid <=> D-Gluconic acid. D-Gluconic acid + NADP+ <=> 2-Keto-D-gluconic acid + NADPH + H+ (R01739, EC 1.1.1.215). Catalysed by glyoxylate/hydroxypyruvate/2-ketogluconate reductase: ghrB.
* O-Acetyl-L-homoserine <=> L-Homoserine. Acetyl-CoA + L-Homoserine <=> CoA + O-Acetyl-L-homoserine (R01776, EC 2.3.1.31). Catalysed by homoserine O-succinyltransferase/O-acetyltransferase: metA.
* O-Acetyl-L-homoserine <=> L-Homocysteine. O-Acetyl-L-homoserine + Thiosulfate + Thioredoxin + H+ <=> L-Homocysteine + Sulfite + Thioredoxin disulfide + Acetate (R02026). Catalysed by cystathionine gamma-synthase: metB.
* Imidazole-4-acetaldehyde <=> Imidazole-4-acetate. Imidazole-4-acetaldehyde + NAD+ + H2O <=> Imidazole-4-acetate + NADH + H+ (R04065, EC 1.2.1.3). Catalysed by aldehyde dehydrogenase (NAD+): GXP68_01935, GXP68_16080.
* Mannitol <=> D-Mannitol 1-phosphate. D-Mannitol 1-phosphate + H2O <=> Mannitol + Orthophosphate (R02167, EC 3.1.3.22). Catalysed by mannitol-1-/sugar-/sorbitol-6-phosphatase: GXP68_06665; mannitol-1-/sugar-/sorbitol-6-/2-deoxyglucose-6-phosphatase: hxpB (GXP68_08215).
* D-Mannitol 1-phosphate <=> D-Fructose 6-phosphate. D-Mannitol 1-phosphate + NAD+ <=> D-Fructose 6-phosphate + NADH + H+ (R00758, EC 1.1.1.17). Catalysed by mannitol-1-phosphate 5-dehydrogenase: GXP68_00170.
* (S)-Lactaldehyde <=> Methylglyoxal. (S)-Lactaldehyde + NAD+ <=> Methylglyoxal + NADH + H+ (R10715, EC 1.1.1.6). Catalysed by glycerol dehydrogenase: GXP68_12665.
* Arachidonate <=> Phosphatidylcholine. Phosphatidylcholine + H2O <=> 1-Acyl-sn-glycero-3-phosphocholine + Arachidonate (R01317, EC 3.1.1.4). Catalysed by phospholipase A1/A2: pldA.
* Nicotinamide-beta-riboside <=> Nicotinamide. Nicotinamide-beta-riboside + Orthophosphate <=> Nicotinamide + alpha-D-Ribose 1-phosphate (R02294, EC 2.4.2.1). Catalysed by purine-nucleoside phosphorylase: deoD.
* Nicotinamide-beta-riboside <=> Nicotinamide D-ribonucleotide. Nicotinamide D-ribonucleotide + H2O <=> Nicotinamide-beta-riboside + Orthophosphate (R02323, EC 3.1.3.5). Catalysed by 5'-nucleotidase: GXP68_15105; 5'/3'-nucleotidase: surE.
* Nicotinamide D-ribonucleotide <=> NAD+. NAD+ + H2O <=> AMP + Nicotinamide D-ribonucleotide (R00103, EC 3.6.1.22, 3.6.1.9). Catalysed by NAD+ diphosphatase: nudC; nucleoside triphosphate diphosphatase: mazG.
* Nicotinamide D-ribonucleotide <=> NAD+. ATP + Nicotinamide D-ribonucleotide <=> Diphosphate + NAD+ (R00137, EC 2.7.7.1, 2.7.7.18). Catalysed by nicotinate-nucleotide adenylyltransferase: nadD; HTH-type transcriptional regulator, transcriptional repressor of NAD biosynthesis genes: nadR.
* Nicotinamide D-ribonucleotide <=> Nicotinate D-ribonucleotide. Nicotinamide D-ribonucleotide + H2O <=> Nicotinate D-ribonucleotide + Ammonia (R02322, EC 3.5.1.42). Catalysed by nicotinamide-nucleotide amidase: pncC (GXP68_16735).
* Nicotinamide-beta-riboside <=> Nicotinamide D-ribonucleotide. ATP + Nicotinamide-beta-riboside <=> ADP + Nicotinamide D-ribonucleotide (R02324, EC 2.7.1.22). Catalysed by HTH-type transcriptional regulator, transcriptional repressor of NAD biosynthesis genes: nadR.
* L-Rhamnose <=> L-Rhamnulose (R02437, EC 5.3.1.14). Catalysed by L-rhamnose isomerase: GXP68_17965.
* L-Rhamnulose <=> L-Rhamnulose 1-phosphate. ATP + L-Rhamnulose <=> ADP + L-Rhamnulose 1-phosphate (R03014, EC 2.7.1.5). Catalysed by rhamnulokinase: rhaB.
